Tepidimicrobiaceae_MAG_07_testmultiplegenomes (TheMEMOLab/SalmonMicrobialGenomeAtlas_SMGA): Exchange/demand reaction
Organism: an organism or community that the file does not name
98 reactions.
The model file names no subsystems; reactions are grouped by the subsystem or pathway that their identifiers have in BiGG, VMH, KEGG or MetaCyc, so a group may be only a fragment of its pathway.

1. DM_atp_c_
   ATP + H2O => H+ + ADP + Phosphate  (cytosol)

Boundary reactions, cytosol, both ways: 4,5-dihydroxy-2,3-pentanedione; Biomass: total.

Boundary reactions, extracellular space, both ways: 1,2-Diacyl-sn-glycerol (dioctadecanoyl, n-C18:0); 26dap_M; Adenosylcobalamin; L-Alanine; alaasp; alagln; alaglu; L-alanylglycine; L alaninylhistidine; L alaninylleucine; L alaninylthreonine; S-Adenosyl-L-methionine; D Arabinose; L-Arginine; ARSENOBETAINE C5H11AsO2; L-Asparagine; L-Aspartate; Biotin; Calcium; Cob(I)alamin; Cadmium; Cys Gly; Chloride; CO2; Co2+; Chromate; Copper; L-Cysteine; DTTP; Fe2+; Iron (Fe3+); Folate; Fumarate; D-Glucose; L-Glutamine; L-Glutamate; Glycine; glyasn; glyasp; Glycine betaine; glycys; L glycinylglutamine; L glycinylglutamate; Glycylleucine; L Glycinylmethionine; Glycylphenylalanine; Glycylproline; glytyr; GTP; H+; Hydrogen; H2O; Mercury charged 2; L-Histidine; L-Isoleucine; Potassium; L-Lactate; L-Leucine; L-Lysine; D-Malate; Methanol; D-Methionine; L-Methionine; metala; L-methionine-R-sulfoxide; L-Methionine Sulfoxide; Magnesium; Manganese; Sodium; Nicotinate; Nickel; O2; Ornithine; Pb; L-Phenylalanine; Protoheme; Phosphate; pnto_R; L-Proline; Putrescine; Pyridoxal; Riboflavin; L-Serine; Sulfate; Spermidine; Succinate; Thiamin; L-Threonine; L-Tryptophan; Tetradecanoate (n-C14:0); L-Tyrosine; Uracil; L-Valine; Xanthine; Zinc.